Fatty acid biosynthesis in an organism or community that the file does not name
Subsystem of target_model_Cluster24_t1pks (kaist-sbml/gem), a genome-scale metabolic model of an organism or community that the file does not name. It holds 3 reactions and 2 genes.

- Diphosphate + AMP + Palmitoyl-CoA (n-C16:0CoA) <-> ATP + CoA + Hexadecanoate (n-C16:0) in the cytoplasm. Palmitate:CoA ligase (AMP-forming), encoded by XNR_RS00120.
- a reduced electron acceptor + O2 + Octadecanoyl-ACP (n-C18:0ACP) <-> 2 H2O + A + cis-octadec-11-enoyl-[acyl-carrier protein] (n-C18:1) in the cytoplasm. Acyl-[acyl-carrier-protein],hydrogen-donor:oxygen oxidoreductase, encoded by XNR_RS01545.
- A + 2 H2O + Hexadecenoyl-[acyl-carrier protein] <-> a reduced electron acceptor + O2 + palmitoyl-[acyl-carrier protein] in the cytoplasm. rxn12017, encoded by XNR_RS01545.